TRANSPORT, EXTRACELLULAR in an organism or community that the file does not name (part 4 of 6)
Subsystem of reduced_model_ZeLa_P6_Bio144 (LewisLabUCSD/iCHO3K), a genome-scale metabolic model of an organism or community that the file does not name. It holds 888 reactions and 188 genes.

453. chloride transport via oxalate countertransport (2:1)
   oxalate [cytosol] + 2 chloride [extracellular space] => 2 chloride [cytosol] + oxalate [extracellular space]
   Genes: Slc26a6

454. Active transport
   atp c10h12n5o13p3 [cytosol] + h2o [cytosol] + sulfate [cytosol] => proton [cytosol] + phosphate [cytosol] + adp c10h12n5o10p2 [cytosol] + sulfate [extracellular space]

455. sulfate transport via bicarbonate countertransport
   2 bicarbonate [cytosol] + sulfate [extracellular space] => sulfate [cytosol] + 2 bicarbonate [extracellular space]
   Genes: Slc26a7 or Slc26a9 or Slc26a2 or Slc26a8 or Slc26a11 or Slc26a1 or Slc26a3 or Slc26a6

456. D-aspartate transport via Na, H symport and K antiport
   proton [extracellular space] + 3 sodium [extracellular space] + d-aspartate(1-) [extracellular space] + potassium [cytosol] => proton [cytosol] + 3 sodium [cytosol] + d-aspartate(1-) [cytosol] + potassium [extracellular space]
   Genes: Slc1a6 or Slc1a1 or Slc1a3 or Slc1a2 or Slc1a7

457. Na+/K+ exchanging ATPase, EC 3.6.3.9
   atp c10h12n5o13p3 [cytosol] + h2o [cytosol] + 3 sodium [cytosol] + 2 potassium [extracellular space] => proton [cytosol] + phosphate [cytosol] + adp c10h12n5o10p2 [cytosol] + 3 sodium [extracellular space] + 2 potassium [cytosol]
   Genes: (Atp1b1 and Atp1a3) or (Atp1b1 and Atp1a4) or (Atp1b1 and Atp1a2) or (Atp1b1 and Atp1a1) or (Atp1b2 and Atp1a3) or (Atp1b2 and Atp1a4) or (Atp1b2 and Atp1a2) or (Atp1b2 and Atp1a1) or (Atp1b3 and Atp1a3) or (Atp1b3 and Atp1a4) or (Atp1b3 and Atp1a2) or (Atp1b3 and Atp1a1)

458. L-aspartate transport via Na, H symport and K antiport
   proton [extracellular space] + 3 sodium [extracellular space] + potassium [cytosol] + l-aspartate(1-) [extracellular space] => l-aspartate(1-) [cytosol] + proton [cytosol] + 3 sodium [cytosol] + potassium [extracellular space]
   Genes: Slc1a1 or Slc1a2 or Slc1a3 or Slc1a6 or Slc1a7

459. Amino Acid-Polyamine-Organocation (APC) TCDB:2.A.3.8.1
   l-glutamine [cytosol] + glycine [extracellular space] <=> glycine [cytosol] + l-glutamine [extracellular space]
   Genes: Slc7a5

460. L-cysteine/L-glutamine Na-dependent exchange (Gln-L in)
   l-cysteine [cytosol] + sodium [extracellular space] + l-glutamine [extracellular space] => l-glutamine [cytosol] + l-cysteine [extracellular space] + sodium [cytosol]
   Genes: Slc1a5

461. L-cysteine/L-glutamine Na-dependent exchange (Cys-L in)
   l-glutamine [cytosol] + l-cysteine [extracellular space] + sodium [extracellular space] => l-cysteine [cytosol] + sodium [cytosol] + l-glutamine [extracellular space]
   Genes: Slc1a5

462. L-serine/L-cysteine Na-dependent exchange (Ser-L in)
   l-cysteine [cytosol] + sodium [extracellular space] + l-serine [extracellular space] => l-serine [cytosol] + l-cysteine [extracellular space] + sodium [cytosol]
   Genes: Slc1a5

463. L-serine/L-cysteine Na-dependent exchange (Cys-L in)
   l-serine [cytosol] + l-cysteine [extracellular space] + sodium [extracellular space] => l-cysteine [cytosol] + sodium [cytosol] + l-serine [extracellular space]
   Genes: Slc1a5

464. L-cysteine/L-threonine Na-dependent exchange (Thr-L in)
   l-cysteine [cytosol] + sodium [extracellular space] + l-threonine [extracellular space] => l-threonine [cytosol] + l-cysteine [extracellular space] + sodium [cytosol]
   Genes: Slc1a5

465. L-cysteine/L-threonine Na-dependent exchange (Cys-L in)
   l-threonine [cytosol] + l-cysteine [extracellular space] + sodium [extracellular space] => l-cysteine [cytosol] + sodium [cytosol] + l-threonine [extracellular space]
   Genes: Slc1a5

466. Amino Acid-Polyamine-Organocation (APC) TCDB:2.A.3.8.1
   l-cysteine [cytosol] + l-serine [extracellular space] <=> l-serine [cytosol] + l-cysteine [extracellular space]
   Genes: Slc7a5

467. Amino Acid-Polyamine-Organocation (APC) TCDB:2.A.3.8.1
   l-cysteine [cytosol] + l-tryptophan [extracellular space] <=> l-tryptophan [cytosol] + l-cysteine [extracellular space]
   Genes: Slc7a5

468. Amino Acid-Polyamine-Organocation (APC) TCDB:2.A.3.8.1
   l-cysteine [cytosol] + l-tyrosine [extracellular space] <=> l-tyrosine [cytosol] + l-cysteine [extracellular space]
   Genes: Slc7a5

469. Amino Acid-Polyamine-Organocation (APC) TCDB:2.A.3.8.1
   l-leucine [cytosol] + l-cysteine [extracellular space] <=> l-cysteine [cytosol] + l-leucine [extracellular space]
   Genes: Slc7a5 and Slc3a2

470. Amino Acid-Polyamine-Organocation (APC) TCDB:2.A.3.8.1
   l-proline [cytosol] + l-cysteine [extracellular space] <=> l-cysteine [cytosol] + l-proline [extracellular space]
   Genes: Slc7a5 and Slc3a2

471. Amino Acid-Polyamine-Organocation (APC) TCDB:2.A.3.8.1
   l-valine [cytosol] + l-cysteine [extracellular space] <=> l-cysteine [cytosol] + l-valine [extracellular space]
   Genes: Slc7a5 and Slc3a2

472. Amino Acid-Polyamine-Organocation (APC) TCDB:2.A.3.8.1
   l-threonine [cytosol] + l-cysteine [extracellular space] <=> l-cysteine [cytosol] + l-threonine [extracellular space]
   Genes: Slc7a5 and Slc3a2

473. Amino Acid-Polyamine-Organocation (APC) TCDB:2.A.3.8.1
   l-homoserine [cytosol] + l-cysteine [extracellular space] <=> l-cysteine [cytosol] + l-homoserine [extracellular space]
   Genes: Slc7a5 and Slc3a2

474. Amino Acid-Polyamine-Organocation (APC) TCDB:2.A.3.8.1
   l-isoleucine [cytosol] + l-cysteine [extracellular space] <=> l-cysteine [cytosol] + l-isoleucine [extracellular space]
   Genes: Slc7a5 and Slc3a2

475. Y+LAT2 Utilized transport
   l-cysteine [cytosol] + glycine [extracellular space] + sodium [extracellular space] => glycine [cytosol] + l-cysteine [extracellular space] + sodium [cytosol]
   Genes: Slc7a6 and Slc3a2

476. Y+LAT2 Utilized transport
   glycine [cytosol] + l-cysteine [extracellular space] + sodium [extracellular space] => l-cysteine [cytosol] + glycine [extracellular space] + sodium [cytosol]
   Genes: Slc7a6 and Slc3a2

477. Y+LAT2 Utilized transport
   l-cysteine [cytosol] + sodium [extracellular space] + l-methionine [extracellular space] => l-methionine [cytosol] + l-cysteine [extracellular space] + sodium [cytosol]
   Genes: Slc7a6 and Slc3a2

478. Y+LAT2 Utilized transport
   l-methionine [cytosol] + l-cysteine [extracellular space] + sodium [extracellular space] => l-cysteine [cytosol] + sodium [cytosol] + l-methionine [extracellular space]
   Genes: Slc7a6 and Slc3a2

479. Y+LAT2 Utilized transport
   l-cysteine [cytosol] + sodium [extracellular space] + l-tryptophan [extracellular space] => l-tryptophan [cytosol] + l-cysteine [extracellular space] + sodium [cytosol]
   Genes: Slc7a6 and Slc3a2

480. Y+LAT2 Utilized transport
   l-tryptophan [cytosol] + l-cysteine [extracellular space] + sodium [extracellular space] => l-cysteine [cytosol] + sodium [cytosol] + l-tryptophan [extracellular space]
   Genes: Slc7a6 and Slc3a2

481. Y+LAT2 Utilized transport
   l-cysteine [cytosol] + sodium [extracellular space] + l-phenylalanine [extracellular space] => l-phenylalanine [cytosol] + l-cysteine [extracellular space] + sodium [cytosol]
   Genes: Slc7a6 and Slc3a2

482. Y+LAT2 Utilized transport
   l-phenylalanine [cytosol] + l-cysteine [extracellular space] + sodium [extracellular space] => l-cysteine [cytosol] + sodium [cytosol] + l-phenylalanine [extracellular space]
   Genes: Slc7a6 and Slc3a2

483. Y+LAT2 Utilized transport
   l-cysteine [cytosol] + sodium [extracellular space] + l-tyrosine [extracellular space] => l-tyrosine [cytosol] + l-cysteine [extracellular space] + sodium [cytosol]
   Genes: Slc7a6 and Slc3a2

484. Y+LAT2 Utilized transport
   l-tyrosine [cytosol] + l-cysteine [extracellular space] + sodium [extracellular space] => l-cysteine [cytosol] + sodium [cytosol] + l-tyrosine [extracellular space]
   Genes: Slc7a6 and Slc3a2

485. Y+LAT2 Utilized transport
   l-cysteine [cytosol] + l-leucine [extracellular space] + sodium [extracellular space] => l-leucine [cytosol] + l-cysteine [extracellular space] + sodium [cytosol]
   Genes: Slc7a6 and Slc3a2

486. Y+LAT2 Utilized transport
   l-leucine [cytosol] + l-cysteine [extracellular space] + sodium [extracellular space] => l-cysteine [cytosol] + l-leucine [extracellular space] + sodium [cytosol]
   Genes: Slc7a6 and Slc3a2

487. Y+LAT2 Utilized transport
   l-cysteine [cytosol] + sodium [extracellular space] + l-proline [extracellular space] => l-proline [cytosol] + l-cysteine [extracellular space] + sodium [cytosol]
   Genes: Slc7a6 and Slc3a2

488. Y+LAT2 Utilized transport
   l-proline [cytosol] + l-cysteine [extracellular space] + sodium [extracellular space] => l-cysteine [cytosol] + sodium [cytosol] + l-proline [extracellular space]
   Genes: Slc7a6 and Slc3a2

489. Y+LAT2 Utilized transport
   l-cysteine [cytosol] + sodium [extracellular space] + l-valine [extracellular space] => l-valine [cytosol] + l-cysteine [extracellular space] + sodium [cytosol]
   Genes: Slc7a6 and Slc3a2

490. Y+LAT2 Utilized transport
   l-valine [cytosol] + l-cysteine [extracellular space] + sodium [extracellular space] => l-cysteine [cytosol] + sodium [cytosol] + l-valine [extracellular space]
   Genes: Slc7a6 and Slc3a2

491. Y+LAT2 Utilized transport
   l-cysteine [cytosol] + sodium [extracellular space] + l-homoserine [extracellular space] => l-homoserine [cytosol] + l-cysteine [extracellular space] + sodium [cytosol]
   Genes: Slc7a6 and Slc3a2

492. Y+LAT2 Utilized transport
   l-homoserine [cytosol] + l-cysteine [extracellular space] + sodium [extracellular space] => l-cysteine [cytosol] + sodium [cytosol] + l-homoserine [extracellular space]
   Genes: Slc7a6 and Slc3a2

493. Y+LAT2 Utilized transport
   l-cysteine [cytosol] + sodium [extracellular space] + l-isoleucine [extracellular space] => l-isoleucine [cytosol] + l-cysteine [extracellular space] + sodium [cytosol]
   Genes: Slc7a6 and Slc3a2

494. Y+LAT2 Utilized transport
   l-isoleucine [cytosol] + l-cysteine [extracellular space] + sodium [extracellular space] => l-cysteine [cytosol] + sodium [cytosol] + l-isoleucine [extracellular space]
   Genes: Slc7a6 and Slc3a2

495. Amino Acid-Polyamine-Organocation (APC) TCDB:2.A.3.8.15
   l-cysteine [cytosol] + l-lysinium(1+) [extracellular space] => l-lysinium(1+) [cytosol] + l-cysteine [extracellular space]
   Genes: (Slc7a6 or Slc7a9) and Slc3a2

496. Y+LAT2 Utilized transport
   l-lysinium(1+) [cytosol] + l-cysteine [extracellular space] + sodium [extracellular space] => l-cysteine [cytosol] + sodium [cytosol] + l-lysinium(1+) [extracellular space]
   Genes: Slc7a6 and Slc3a2

497. Amino Acid-Polyamine-Organocation (APC) TCDB:2.A.3.8.15
   ornithine [extracellular space] + l-cysteine [cytosol] => ornithine [cytosol] + l-cysteine [extracellular space]
   Genes: (Slc7a6 or Slc7a9) and Slc3a2

498. Y+LAT2 Utilized transport
   ornithine [cytosol] + l-cysteine [extracellular space] + sodium [extracellular space] => ornithine [extracellular space] + l-cysteine [cytosol] + sodium [cytosol]
   Genes: Slc7a6 and Slc3a2

499. Amino Acid-Polyamine-Organocation (APC) TCDB:2.A.3.8.15
   l-cysteine [cytosol] + l-histidine [extracellular space] => l-histidine [cytosol] + l-cysteine [extracellular space]
   Genes: (Slc7a6 or Slc7a9) and Slc3a2

500. Y+LAT2 Utilized transport
   l-histidine [cytosol] + l-cysteine [extracellular space] + sodium [extracellular space] => l-cysteine [cytosol] + sodium [cytosol] + l-histidine [extracellular space]
   Genes: Slc7a6 and Slc3a2

501. Y+LAT2 Utilized transport
   ornithine [extracellular space] + l-histidine [cytosol] <=> ornithine [cytosol] + l-histidine [extracellular space]
   Genes: Slc7a6 and Slc3a2

502. Amino Acid-Polyamine-Organocation (APC) TCDB:2.A.3.8.15
   glycine [cytosol] + l-histidine [extracellular space] => l-histidine [cytosol] + glycine [extracellular space]
   Genes: (Slc7a6 or Slc7a9) and Slc3a2

503. glycine transport via sodium symport
   glycine [extracellular space] + sodium [extracellular space] => glycine [cytosol] + sodium [cytosol]
   Genes: Slc38a1 or Slc38a2 or Slc38a4

504. Amino Acid-Polyamine-Organocation (APC) TCDB:2.A.3.8.1
   l-methionine [cytosol] + glycine [extracellular space] <=> glycine [cytosol] + l-methionine [extracellular space]
   Genes: Slc7a5

505. Amino Acid-Polyamine-Organocation (APC) TCDB:2.A.3.8.1
   l-tryptophan [cytosol] + glycine [extracellular space] <=> glycine [cytosol] + l-tryptophan [extracellular space]
   Genes: Slc7a5

506. Amino Acid-Polyamine-Organocation (APC) TCDB:2.A.3.8.1
   l-tyrosine [cytosol] + glycine [extracellular space] <=> glycine [cytosol] + l-tyrosine [extracellular space]
   Genes: Slc7a5

507. Amino Acid-Polyamine-Organocation (APC) TCDB:2.A.3.8.1
   l-leucine [cytosol] + glycine [extracellular space] <=> glycine [cytosol] + l-leucine [extracellular space]
   Genes: Slc7a5

508. Amino Acid-Polyamine-Organocation (APC) TCDB:2.A.3.8.1
   l-proline [cytosol] + glycine [extracellular space] <=> glycine [cytosol] + l-proline [extracellular space]
   Genes: Slc7a5

509. Amino Acid-Polyamine-Organocation (APC) TCDB:2.A.3.8.1
   l-valine [cytosol] + glycine [extracellular space] <=> glycine [cytosol] + l-valine [extracellular space]
   Genes: Slc7a5

510. Amino Acid-Polyamine-Organocation (APC) TCDB:2.A.3.8.1
   l-isoleucine [cytosol] + glycine [extracellular space] <=> glycine [cytosol] + l-isoleucine [extracellular space]
   Genes: Slc7a5

511. Y+LAT2 Utilized transport
   glycine [cytosol] + sodium [extracellular space] + l-glutamine [extracellular space] => l-glutamine [cytosol] + glycine [extracellular space] + sodium [cytosol]
   Genes: Slc7a6 and Slc3a2

512. L-serine/L-glutamine Na-dependent exchange (Ser-L in)
   l-glutamine [cytosol] + sodium [extracellular space] + l-serine [extracellular space] => l-serine [cytosol] + sodium [cytosol] + l-glutamine [extracellular space]
   Genes: Slc1a5

513. L-serine/L-glutamine Na-dependent exchange (Gln-L in)
   l-serine [cytosol] + sodium [extracellular space] + l-glutamine [extracellular space] => l-glutamine [cytosol] + sodium [cytosol] + l-serine [extracellular space]
   Genes: Slc1a5

514. L-threonine/L-glutamine Na-dependent exchange (Thr-L in)
   l-glutamine [cytosol] + sodium [extracellular space] + l-threonine [extracellular space] => l-threonine [cytosol] + sodium [cytosol] + l-glutamine [extracellular space]
   Genes: Slc1a5

515. L-glutamine transport via sodium symport
   sodium [extracellular space] + l-glutamine [extracellular space] => l-glutamine [cytosol] + sodium [cytosol]
   Genes: Slc38a1 or Slc38a2 or Slc38a4

516. Amino Acid-Polyamine-Organocation (APC) TCDB:2.A.3.8.1
   l-methionine [cytosol] + l-glutamine [extracellular space] <=> l-glutamine [cytosol] + l-methionine [extracellular space]
   Genes: Slc7a5

517. Amino Acid-Polyamine-Organocation (APC) TCDB:2.A.3.8.1
   l-tryptophan [cytosol] + l-glutamine [extracellular space] <=> l-glutamine [cytosol] + l-tryptophan [extracellular space]
   Genes: Slc7a5

518. Amino Acid-Polyamine-Organocation (APC) TCDB:2.A.3.8.1
   l-tyrosine [cytosol] + l-glutamine [extracellular space] <=> l-glutamine [cytosol] + l-tyrosine [extracellular space]
   Genes: Slc7a5

519. Amino Acid-Polyamine-Organocation (APC) TCDB:2.A.3.8.1
   l-leucine [cytosol] + l-glutamine [extracellular space] <=> l-glutamine [cytosol] + l-leucine [extracellular space]
   Genes: Slc7a5

520. Amino Acid-Polyamine-Organocation (APC) TCDB:2.A.3.8.1
   l-proline [cytosol] + l-glutamine [extracellular space] <=> l-glutamine [cytosol] + l-proline [extracellular space]
   Genes: Slc7a5

521. Amino Acid-Polyamine-Organocation (APC) TCDB:2.A.3.8.1
   l-valine [cytosol] + l-glutamine [extracellular space] <=> l-glutamine [cytosol] + l-valine [extracellular space]
   Genes: Slc7a5

522. Amino Acid-Polyamine-Organocation (APC) TCDB:2.A.3.8.1
   l-homoserine [cytosol] + l-glutamine [extracellular space] <=> l-glutamine [cytosol] + l-homoserine [extracellular space]
   Genes: Slc7a5

523. Amino Acid-Polyamine-Organocation (APC) TCDB:2.A.3.8.1
   l-isoleucine [cytosol] + l-glutamine [extracellular space] <=> l-glutamine [cytosol] + l-isoleucine [extracellular space]
   Genes: Slc7a5

524. Y+LAT2 Utilized transport
   l-glutamine [cytosol] + glycine [extracellular space] + sodium [extracellular space] => glycine [cytosol] + sodium [cytosol] + l-glutamine [extracellular space]
   Genes: Slc7a6 and Slc3a2

525. L-threonine/L-glutamine Na-dependent exchange (Gln-L in)
   l-threonine [cytosol] + sodium [extracellular space] + l-glutamine [extracellular space] => l-glutamine [cytosol] + sodium [cytosol] + l-threonine [extracellular space]
   Genes: Slc1a5

526. Y+LAT2 Utilized transport
   l-glutamine [cytosol] + sodium [extracellular space] + l-methionine [extracellular space] => l-methionine [cytosol] + sodium [cytosol] + l-glutamine [extracellular space]
   Genes: Slc7a6 and Slc3a2

527. Y+LAT2 Utilized transport
   l-methionine [cytosol] + sodium [extracellular space] + l-glutamine [extracellular space] => l-glutamine [cytosol] + sodium [cytosol] + l-methionine [extracellular space]
   Genes: Slc7a6 and Slc3a2

528. Y+LAT2 Utilized transport
   l-glutamine [cytosol] + sodium [extracellular space] + l-tryptophan [extracellular space] => l-tryptophan [cytosol] + sodium [cytosol] + l-glutamine [extracellular space]
   Genes: Slc7a6 and Slc3a2

529. Y+LAT2 Utilized transport
   l-tryptophan [cytosol] + sodium [extracellular space] + l-glutamine [extracellular space] => l-glutamine [cytosol] + sodium [cytosol] + l-tryptophan [extracellular space]
   Genes: Slc7a6 and Slc3a2

530. Y+LAT2 Utilized transport
   l-glutamine [cytosol] + sodium [extracellular space] + l-phenylalanine [extracellular space] => l-phenylalanine [cytosol] + sodium [cytosol] + l-glutamine [extracellular space]
   Genes: Slc7a6 and Slc3a2

531. Y+LAT2 Utilized transport
   l-phenylalanine [cytosol] + sodium [extracellular space] + l-glutamine [extracellular space] => l-glutamine [cytosol] + sodium [cytosol] + l-phenylalanine [extracellular space]
   Genes: Slc7a6 and Slc3a2

532. Y+LAT2 Utilized transport
   l-glutamine [cytosol] + sodium [extracellular space] + l-tyrosine [extracellular space] => l-tyrosine [cytosol] + sodium [cytosol] + l-glutamine [extracellular space]
   Genes: Slc7a6 and Slc3a2

533. Y+LAT2 Utilized transport
   l-tyrosine [cytosol] + sodium [extracellular space] + l-glutamine [extracellular space] => l-glutamine [cytosol] + sodium [cytosol] + l-tyrosine [extracellular space]
   Genes: Slc7a6 and Slc3a2

534. Y+LAT2 Utilized transport
   l-glutamine [cytosol] + l-leucine [extracellular space] + sodium [extracellular space] => l-leucine [cytosol] + sodium [cytosol] + l-glutamine [extracellular space]
   Genes: Slc7a6 and Slc3a2

535. Y+LAT2 Utilized transport
   l-leucine [cytosol] + sodium [extracellular space] + l-glutamine [extracellular space] => l-glutamine [cytosol] + l-leucine [extracellular space] + sodium [cytosol]
   Genes: Slc7a6 and Slc3a2

536. Y+LAT2 Utilized transport
   l-glutamine [cytosol] + sodium [extracellular space] + l-proline [extracellular space] => l-proline [cytosol] + sodium [cytosol] + l-glutamine [extracellular space]
   Genes: Slc7a6 and Slc3a2

537. Y+LAT2 Utilized transport
   l-proline [cytosol] + sodium [extracellular space] + l-glutamine [extracellular space] => l-glutamine [cytosol] + sodium [cytosol] + l-proline [extracellular space]
   Genes: Slc7a6 and Slc3a2

538. Y+LAT2 Utilized transport
   l-glutamine [cytosol] + sodium [extracellular space] + l-valine [extracellular space] => l-valine [cytosol] + sodium [cytosol] + l-glutamine [extracellular space]
   Genes: Slc7a6 and Slc3a2

539. Y+LAT2 Utilized transport
   l-valine [cytosol] + sodium [extracellular space] + l-glutamine [extracellular space] => l-glutamine [cytosol] + sodium [cytosol] + l-valine [extracellular space]
   Genes: Slc7a6 and Slc3a2

540. Y+LAT2 Utilized transport
   l-glutamine [cytosol] + sodium [extracellular space] + l-homoserine [extracellular space] => l-homoserine [cytosol] + sodium [cytosol] + l-glutamine [extracellular space]
   Genes: Slc7a6 and Slc3a2

541. Y+LAT2 Utilized transport
   l-homoserine [cytosol] + sodium [extracellular space] + l-glutamine [extracellular space] => l-glutamine [cytosol] + sodium [cytosol] + l-homoserine [extracellular space]
   Genes: Slc7a6 and Slc3a2

542. Y+LAT2 Utilized transport
   l-glutamine [cytosol] + sodium [extracellular space] + l-isoleucine [extracellular space] => l-isoleucine [cytosol] + sodium [cytosol] + l-glutamine [extracellular space]
   Genes: Slc7a6 and Slc3a2

543. Y+LAT2 Utilized transport
   l-isoleucine [cytosol] + sodium [extracellular space] + l-glutamine [extracellular space] => l-glutamine [cytosol] + sodium [cytosol] + l-isoleucine [extracellular space]
   Genes: Slc7a6 and Slc3a2

544. Amino Acid-Polyamine-Organocation (APC) TCDB:2.A.3.8.15
   l-glutamine [cytosol] + l-lysinium(1+) [extracellular space] => l-lysinium(1+) [cytosol] + l-glutamine [extracellular space]
   Genes: (Slc7a6 or Slc7a9) and Slc3a2

545. Y+LAT2 Utilized transport
   l-lysinium(1+) [cytosol] + sodium [extracellular space] + l-glutamine [extracellular space] => l-glutamine [cytosol] + sodium [cytosol] + l-lysinium(1+) [extracellular space]
   Genes: Slc7a6 and Slc3a2

546. Amino Acid-Polyamine-Organocation (APC) TCDB:2.A.3.8.15
   l-glutamine [cytosol] + ornithine [extracellular space] => ornithine [cytosol] + l-glutamine [extracellular space]
   Genes: (Slc7a6 or Slc7a9) and Slc3a2

547. Y+LAT2 Utilized transport
   ornithine [cytosol] + sodium [extracellular space] + l-glutamine [extracellular space] => l-glutamine [cytosol] + ornithine [extracellular space] + sodium [cytosol]
   Genes: Slc7a6 and Slc3a2

548. Amino Acid-Polyamine-Organocation (APC) TCDB:2.A.3.8.15
   l-glutamine [cytosol] + l-histidine [extracellular space] => l-histidine [cytosol] + l-glutamine [extracellular space]
   Genes: (Slc7a6 or Slc7a9) and Slc3a2

549. Y+LAT2 Utilized transport
   l-histidine [cytosol] + sodium [extracellular space] + l-glutamine [extracellular space] => l-glutamine [cytosol] + sodium [cytosol] + l-histidine [extracellular space]
   Genes: Slc7a6 and Slc3a2

550. Major Facilitator(MFS) TCDB:2.A.1.44.1
   l-glutamine [extracellular space] <=> l-glutamine [cytosol]
   Genes: Slc43a1

551. Amino Acid-Polyamine-Organocation (APC) TCDB:2.A.3.8.15
   l-serine [cytosol] + l-histidine [extracellular space] => l-histidine [cytosol] + l-serine [extracellular space]
   Genes: (Slc7a6 or Slc7a9) and Slc3a2

552. Y+LAT2 Utilized transport
   l-histidine [cytosol] + glycine [extracellular space] + sodium [extracellular space] => glycine [cytosol] + sodium [cytosol] + l-histidine [extracellular space]
   Genes: Slc7a6 and Slc3a2

553. Y+LAT2 Utilized transport
   glycine [cytosol] + sodium [extracellular space] + l-serine [extracellular space] => l-serine [cytosol] + glycine [extracellular space] + sodium [cytosol]
   Genes: Slc7a6 and Slc3a2

554. Y+LAT2 Utilized transport
   l-serine [cytosol] + glycine [extracellular space] + sodium [extracellular space] => glycine [cytosol] + sodium [cytosol] + l-serine [extracellular space]
   Genes: Slc7a6 and Slc3a2

555. Y+LAT2 Utilized transport
   glycine [cytosol] + sodium [extracellular space] + l-methionine [extracellular space] => l-methionine [cytosol] + glycine [extracellular space] + sodium [cytosol]
   Genes: Slc7a6 and Slc3a2

556. Y+LAT2 Utilized transport
   l-methionine [cytosol] + glycine [extracellular space] + sodium [extracellular space] => glycine [cytosol] + sodium [cytosol] + l-methionine [extracellular space]
   Genes: Slc7a6 and Slc3a2

557. Y+LAT2 Utilized transport
   glycine [cytosol] + sodium [extracellular space] + l-tryptophan [extracellular space] => l-tryptophan [cytosol] + glycine [extracellular space] + sodium [cytosol]
   Genes: Slc7a6 and Slc3a2

558. Y+LAT2 Utilized transport
   l-tryptophan [cytosol] + glycine [extracellular space] + sodium [extracellular space] => glycine [cytosol] + sodium [cytosol] + l-tryptophan [extracellular space]
   Genes: Slc7a6 and Slc3a2

559. Y+LAT2 Utilized transport
   glycine [cytosol] + sodium [extracellular space] + l-phenylalanine [extracellular space] => l-phenylalanine [cytosol] + glycine [extracellular space] + sodium [cytosol]
   Genes: Slc7a6 and Slc3a2

560. Y+LAT2 Utilized transport
   l-phenylalanine [cytosol] + glycine [extracellular space] + sodium [extracellular space] => glycine [cytosol] + sodium [cytosol] + l-phenylalanine [extracellular space]
   Genes: Slc7a6 and Slc3a2

561. Y+LAT2 Utilized transport
   glycine [cytosol] + sodium [extracellular space] + l-tyrosine [extracellular space] => l-tyrosine [cytosol] + glycine [extracellular space] + sodium [cytosol]
   Genes: Slc7a6 and Slc3a2

562. Y+LAT2 Utilized transport
   l-tyrosine [cytosol] + glycine [extracellular space] + sodium [extracellular space] => glycine [cytosol] + sodium [cytosol] + l-tyrosine [extracellular space]
   Genes: Slc7a6 and Slc3a2

563. Y+LAT2 Utilized transport
   glycine [cytosol] + l-leucine [extracellular space] + sodium [extracellular space] => l-leucine [cytosol] + glycine [extracellular space] + sodium [cytosol]
   Genes: Slc7a6 and Slc3a2

564. Y+LAT2 Utilized transport
   l-leucine [cytosol] + glycine [extracellular space] + sodium [extracellular space] => glycine [cytosol] + l-leucine [extracellular space] + sodium [cytosol]
   Genes: Slc7a6 and Slc3a2

565. Y+LAT2 Utilized transport
   glycine [cytosol] + sodium [extracellular space] + l-proline [extracellular space] => l-proline [cytosol] + glycine [extracellular space] + sodium [cytosol]
   Genes: Slc7a6 and Slc3a2

566. Y+LAT2 Utilized transport
   l-proline [cytosol] + glycine [extracellular space] + sodium [extracellular space] => glycine [cytosol] + sodium [cytosol] + l-proline [extracellular space]
   Genes: Slc7a6 and Slc3a2

567. Y+LAT2 Utilized transport
   glycine [cytosol] + sodium [extracellular space] + l-valine [extracellular space] => l-valine [cytosol] + glycine [extracellular space] + sodium [cytosol]
   Genes: Slc7a6 and Slc3a2

568. Y+LAT2 Utilized transport
   l-valine [cytosol] + glycine [extracellular space] + sodium [extracellular space] => glycine [cytosol] + sodium [cytosol] + l-valine [extracellular space]
   Genes: Slc7a6 and Slc3a2

569. Y+LAT2 Utilized transport
   glycine [cytosol] + sodium [extracellular space] + l-threonine [extracellular space] => l-threonine [cytosol] + glycine [extracellular space] + sodium [cytosol]
   Genes: Slc7a6 and Slc3a2

570. Y+LAT2 Utilized transport
   l-threonine [cytosol] + glycine [extracellular space] + sodium [extracellular space] => glycine [cytosol] + sodium [cytosol] + l-threonine [extracellular space]
   Genes: Slc7a6 and Slc3a2

571. Y+LAT2 Utilized transport
   glycine [cytosol] + sodium [extracellular space] + l-homoserine [extracellular space] => l-homoserine [cytosol] + glycine [extracellular space] + sodium [cytosol]
   Genes: Slc7a6 and Slc3a2

572. Y+LAT2 Utilized transport
   l-homoserine [cytosol] + glycine [extracellular space] + sodium [extracellular space] => glycine [cytosol] + sodium [cytosol] + l-homoserine [extracellular space]
   Genes: Slc7a6 and Slc3a2

573. Y+LAT2 Utilized transport
   glycine [cytosol] + sodium [extracellular space] + l-isoleucine [extracellular space] => l-isoleucine [cytosol] + glycine [extracellular space] + sodium [cytosol]
   Genes: Slc7a6 and Slc3a2

574. Y+LAT2 Utilized transport
   l-isoleucine [cytosol] + glycine [extracellular space] + sodium [extracellular space] => glycine [cytosol] + sodium [cytosol] + l-isoleucine [extracellular space]
   Genes: Slc7a6 and Slc3a2

575. Amino Acid-Polyamine-Organocation (APC) TCDB:2.A.3.8.15
   glycine [cytosol] + l-lysinium(1+) [extracellular space] => l-lysinium(1+) [cytosol] + glycine [extracellular space]
   Genes: Slc7a6 and Slc3a2

576. Y+LAT2 Utilized transport
   l-lysinium(1+) [cytosol] + glycine [extracellular space] + sodium [extracellular space] => glycine [cytosol] + sodium [cytosol] + l-lysinium(1+) [extracellular space]
   Genes: Slc7a6 and Slc3a2

577. Amino Acid-Polyamine-Organocation (APC) TCDB:2.A.3.8.15
   ornithine [extracellular space] + glycine [cytosol] => ornithine [cytosol] + glycine [extracellular space]
   Genes: (Slc7a6 or Slc7a9) and Slc3a2

578. Y+LAT2 Utilized transport
   ornithine [cytosol] + glycine [extracellular space] + sodium [extracellular space] => ornithine [extracellular space] + glycine [cytosol] + sodium [cytosol]
   Genes: Slc7a6 and Slc3a2

579. Y+LAT2 Utilized transport
   ornithine [cytosol] + l-lysinium(1+) [extracellular space] <=> ornithine [extracellular space] + l-lysinium(1+) [cytosol]
   Genes: Slc7a6 and Slc3a2

580. Y+LAT2 Utilized transport
   l-lysinium(1+) [cytosol] + sodium [extracellular space] + l-methionine [extracellular space] => l-methionine [cytosol] + sodium [cytosol] + l-lysinium(1+) [extracellular space]
   Genes: Slc7a6 and Slc3a2

581. Amino Acid-Polyamine-Organocation (APC) TCDB:2.A.3.8.15
   l-serine [cytosol] + l-lysinium(1+) [extracellular space] => l-lysinium(1+) [cytosol] + l-serine [extracellular space]
   Genes: (Slc7a6 or Slc7a9) and Slc3a2

582. Y+LAT2 Utilized transport
   l-lysinium(1+) [cytosol] + sodium [extracellular space] + l-tryptophan [extracellular space] => l-tryptophan [cytosol] + sodium [cytosol] + l-lysinium(1+) [extracellular space]
   Genes: Slc7a6 and Slc3a2

583. Amino Acid-Polyamine-Organocation (APC) TCDB:2.A.3.8.15
   l-methionine [cytosol] + l-lysinium(1+) [extracellular space] => l-lysinium(1+) [cytosol] + l-methionine [extracellular space]
   Genes: (Slc7a6 or Slc7a9) and Slc3a2

584. Y+LAT2 Utilized transport
   l-lysinium(1+) [cytosol] + sodium [extracellular space] + l-phenylalanine [extracellular space] => l-phenylalanine [cytosol] + sodium [cytosol] + l-lysinium(1+) [extracellular space]
   Genes: Slc7a6 and Slc3a2

585. Amino Acid-Polyamine-Organocation (APC) TCDB:2.A.3.8.15
   l-tryptophan [cytosol] + l-lysinium(1+) [extracellular space] => l-lysinium(1+) [cytosol] + l-tryptophan [extracellular space]
   Genes: (Slc7a6 or Slc7a9) and Slc3a2

586. Y+LAT2 Utilized transport
   l-lysinium(1+) [cytosol] + sodium [extracellular space] + l-tyrosine [extracellular space] => l-tyrosine [cytosol] + sodium [cytosol] + l-lysinium(1+) [extracellular space]
   Genes: Slc7a6 and Slc3a2

587. Amino Acid-Polyamine-Organocation (APC) TCDB:2.A.3.8.15
   l-phenylalanine [cytosol] + l-lysinium(1+) [extracellular space] => l-lysinium(1+) [cytosol] + l-phenylalanine [extracellular space]
   Genes: (Slc7a6 or Slc7a9) and Slc3a2

588. Y+LAT2 Utilized transport
   l-lysinium(1+) [cytosol] + sodium [extracellular space] + l-proline [extracellular space] => l-proline [cytosol] + sodium [cytosol] + l-lysinium(1+) [extracellular space]
   Genes: Slc7a6 and Slc3a2

589. Amino Acid-Polyamine-Organocation (APC) TCDB:2.A.3.8.15
   l-tyrosine [cytosol] + l-lysinium(1+) [extracellular space] => l-lysinium(1+) [cytosol] + l-tyrosine [extracellular space]
   Genes: (Slc7a6 or Slc7a9) and Slc3a2

590. Y+LAT2 Utilized transport
   l-lysinium(1+) [cytosol] + sodium [extracellular space] + l-valine [extracellular space] => l-valine [cytosol] + sodium [cytosol] + l-lysinium(1+) [extracellular space]
   Genes: Slc7a6 and Slc3a2

591. Amino Acid-Polyamine-Organocation (APC) TCDB:2.A.3.8.15
   l-leucine [cytosol] + l-lysinium(1+) [extracellular space] => l-lysinium(1+) [cytosol] + l-leucine [extracellular space]
   Genes: (Slc7a6 or Slc7a9) and Slc3a2

592. transport of L-Isoleucine by LAT1 in association with 4F2hc, across the apical surface of the memebranes and Amino Acid-Polyamine-Organocation (APC) TCDB:2.A.3.8.1
   l-leucine [cytosol] + l-isoleucine [extracellular space] <=> l-isoleucine [cytosol] + l-leucine [extracellular space]
   Genes: Slc7a5 and Slc3a2

593. Amino Acid-Polyamine-Organocation (APC) TCDB:2.A.3.8.1
   l-isoleucine [cytosol] + l-serine [extracellular space] <=> l-serine [cytosol] + l-isoleucine [extracellular space]
   Genes: Slc7a5

594. Amino Acid-Polyamine-Organocation (APC) TCDB:2.A.3.8.1
   l-isoleucine [cytosol] + l-methionine [extracellular space] <=> l-methionine [cytosol] + l-isoleucine [extracellular space]
   Genes: Slc7a5

595. Amino Acid-Polyamine-Organocation (APC) TCDB:2.A.3.8.1
   l-isoleucine [cytosol] + l-tryptophan [extracellular space] <=> l-tryptophan [cytosol] + l-isoleucine [extracellular space]
   Genes: Slc7a5

596. Amino Acid-Polyamine-Organocation (APC) TCDB:2.A.3.8.1
   l-isoleucine [cytosol] + l-tyrosine [extracellular space] <=> l-tyrosine [cytosol] + l-isoleucine [extracellular space]
   Genes: Slc7a5

597. Amino Acid-Polyamine-Organocation (APC) TCDB:2.A.3.8.1
   l-isoleucine [cytosol] + l-proline [extracellular space] <=> l-proline [cytosol] + l-isoleucine [extracellular space]
   Genes: Slc7a5 and Slc3a2

598. Amino Acid-Polyamine-Organocation (APC) TCDB:2.A.3.8.1
   l-isoleucine [cytosol] + l-valine [extracellular space] <=> l-valine [cytosol] + l-isoleucine [extracellular space]
   Genes: Slc7a5 and Slc3a2

599. Amino Acid-Polyamine-Organocation (APC) TCDB:2.A.3.8.1
   l-isoleucine [cytosol] + l-threonine [extracellular space] <=> l-threonine [cytosol] + l-isoleucine [extracellular space]
   Genes: Slc7a5 and Slc3a2